Glycerophospholipid metabolism in Lactiplantibacillus plantarum
Subsystem of Lactobacillus plantarum strain NAB2 (Tjmoutinho/Lactobacillus), a genome-scale metabolic model of Lactiplantibacillus plantarum. It holds 10 reactions and 11 genes.
The model file names no subsystems; reactions are grouped by the subsystem or pathway that their identifiers have in BiGG, VMH, KEGG or MetaCyc, so a group may be only a fragment of its pathway.

1. sn-Glycero-3-phosphocholine glycerophosphohydrolase (rxn00758_c), EC 3.1.4.2, 3.1.4.46
   H2O + Glycerophosphocholine → H+ + Glycerol-3-phosphate + Choline  (cytosol)
   Genes: 1590_._200_._peg_._3139 or 1590_._200_._peg_._3293 or 1590_._200_._peg_._849

2. sn-Glycerol-3-phosphate:oxygen 2-oxidoreductase (rxn00614_c), EC 1.1.3.21
   O2 + Glycerol-3-phosphate → H2O2 + Glycerone-phosphate  (cytosol)
   Genes: 1590_._200_._peg_._1142

3. sn-Glycerol-3-phosphate:NADP+ 2-oxidoreductase (rxn00612_c), EC 1.1.1.94
   NADP + Glycerol-3-phosphate ⇌ NADPH + H+ + Glycerone-phosphate  (cytosol)
   Genes: 1590_._200_._peg_._2010 or 1590_._200_._peg_._2010

4. sn-Glycerol-3-phosphate:NAD+ 2-oxidoreductase (rxn00611_c), EC 1.1.1.8, 1.1.1.94
   NAD + Glycerol-3-phosphate ⇌ NADH + H+ + Glycerone-phosphate  (cytosol)
   Genes: 1590_._200_._peg_._2010 or 1590_._200_._peg_._2010

5. Acyl-CoA:glycerone-phosphate O-acyltransferase (rxn05919_c), EC 2.3.1.42
   Glycerone-phosphate + Acyl-CoA ⇌ CoA + Acylglycerone phosphate  (cytosol)
   Genes: 1590_._200_._peg_._3259

6. sn-Glycero-3-phosphoethanolamine glycerophosphohydrolase (rxn01073_c), EC 3.1.4.2, 3.1.4.46
   H2O + Glycerophosphoethanolamine ⇌ H+ + Glycerol-3-phosphate + Aminoethanol  (cytosol)
   Genes: 1590_._200_._peg_._3139 or 1590_._200_._peg_._3293 or 1590_._200_._peg_._849

7. CTP:sn-glycerol-3-phosphate cytidylyltransferase (rxn00621_c), EC 2.7.7.39
   CTP + Glycerol-3-phosphate ⇌ PPi + CDPglycerol  (cytosol)
   Genes: 1590_._200_._peg_._1029 or 1590_._200_._peg_._961

8. ethanolamine ammonia-lyase (acetaldehyde-forming) (rxn00539_c), EC 4.3.1.7
   Aminoethanol ⇌ NH3 + Acetaldehyde  (cytosol)
   Genes: 1590_._200_._peg_._3023

9. ATP:choline phosphotransferase (rxn00751_c), EC 2.7.1.32
   ATP + Choline ⇌ ADP + H+ + Phosphocholine  (cytosol)
   Genes: 1590_._200_._peg_._694

10. CTP:ethanolamine-phosphate cytidylyltransferase (rxn01479_c), EC 2.7.7.14
   CTP + Phosphoethanolamine ⇌ PPi + CDPethanolamine  (cytosol)
   Genes: 1590_._200_._peg_._891